Benzoate degradation in Streptomyces lydicus
Subsystem of KBase model GCF_001729485.1, a genome-scale metabolic model of Streptomyces lydicus. It holds 6 reactions and 11 genes.
The model file names no subsystems; reactions are grouped by the subsystem or pathway that their identifiers have in BiGG, VMH, KEGG or MetaCyc, so a group may be only a fragment of its pathway.

reaction | equation | compartment | EC | gene rule | PMID
(S)-3-Hydroxybutanoyl-CoA:NADP+ oxidoreductase | NADP + (S)-3-Hydroxybutyryl-CoA <=> NADPH + H+ + Acetoacetyl-CoA | cytosol | 1.1.1.157 | SL103_RS24350 and SL103_RS11550 and SL103_RS29015 | -
Protocatechuate:oxygen 3,4-oxidoreductase (decyclizing) | O2 + Protocatechuate => 2 H+ + 3-Carboxy-cis,cis-muconate | cytosol | 1.13.11.3 | SL103_RS25680 or SL103_RS25685 | -
2-Carboxy-2,5-dihydro-5-oxofuran-2-acetate lyase (decyclizing) | 4-Carboxymuconolactone <=> H+ + 3-Carboxy-cis,cis-muconate | cytosol | 5.5.1.2 | SL103_RS25675 | -
4-Carboxymuconolactone carboxy-lyase | H+ + 4-Carboxymuconolactone => CO2 + 3-oxoadipate-enol-lactone | cytosol | 4.1.1.44 | SL103_RS25670 | -
4-Carboxymethylbut-3-en-4-olide enol-lactonohydrolase | H2O + 3-oxoadipate-enol-lactone => H+ + 3-Oxoadipate | cytosol | 3.1.1.24 | SL103_RS07285 and SL103_RS24635 | -
4-oxalocrotonate tautomerase | 2-Hydroxymuconate => 4-Oxalocrotonate | cytosol | 5.3.2.-, 5.3.2.6 | SL103_RS25330 and SL103_RS17990 | -